glucosinolate biosynthesis from tyrosine in Enterococcus faecalis
Subsystem of KB1 (AGStecher/OMM12-Resource), a genome-scale metabolic model of Enterococcus faecalis. It holds 7 reactions and 2 genes.

1. L-Cysteine hydrogen-sulfide-lyase (deaminating; pyruvate-forming), EC 4.4.1.1, 4.2.1.15
   H2O + L-Cysteine -> H+ + Pyruvate + NH3 + H2S  (cytosol)
   Genes: QQR12972_1 or QQR13350_1

2. L-Cystine L-Cysteine-lyase (deaminating), EC 4.4.1.1, 4.2.1.15
   H2O + L-Cystine <-> Pyruvate + NH3 + Thiocysteine  (cytosol)
   Genes: QQR12972_1 or QQR13350_1

3. Cystathionine L-homocysteine-lyase (deaminating), EC 4.4.1.13, 4.4.1.6, 4.4.1.8
   H2O + Cystathionine -> Pyruvate + NH3 + Homocysteine  (cytosol)
   Genes: QQR12972_1 or QQR13350_1

4. Selenocystathionine L-homocysteine-lyase (deaminating), EC 4.4.1.13, 4.4.1.6, 4.4.1.8
   H2O + Selenocystathionine -> Pyruvate + NH3 + Selenohomocysteine  (cytosol)
   Genes: QQR12972_1 or QQR13350_1

5. S-Alkyl-L-cysteine alkylthiol-lyase (deaminating), EC 4.4.1.13, 4.4.1.6, 4.4.1.8
   H2O + H+ + S-Alkyl-L-cysteine -> Pyruvate + NH3 + Alkyl thiol  (cytosol)
   Genes: QQR12972_1 or QQR13350_1

6. RS-CH2-CH(NH3+)COO- thiol-lyase (deaminating), EC 4.4.1.13, 4.4.1.6, 4.4.1.8
   H2O + H+ + S-Aryl-L-cysteine -> Pyruvate + NH3 + RSH  (cytosol)
   Genes: QQR12972_1 or QQR13350_1

7. L-cystathionine L-homocysteine-lyase (deaminating; pyruvate-forming), EC 4.4.1.13, 4.4.1.6, 4.4.1.8
   H2O + (2R)-2-azaniumyl-4-{[(2R)-2-azaniumyl-2-carboxylatoethyl]sulfanyl}butanoate -> Pyruvate + NH3 + Homocysteine  (cytosol)
   Genes: QQR12972_1 or QQR13350_1